AGORA2 Escherichia coli O91 H21 str B2F1: Exchange/demand reaction
Organism: Escherichia coli O91 H21 str B2F1
579 reactions and 103 genes.

reaction | equation | compartment | EC | gene rule | PMID
Demand for ATP, Cytosolic | ATP + H2O -> ADP + H+ + phosphate | cytosol | - | - | -
DNA replication | -> DNA replication | cytosol | - | KEO_RS0102930 and KEO_RS0100810 and KEO_RS0101380 and KEO_RS0124340 and unknown gene and KEO_RS0111550 and unknown gene and (KEO_RS0104955 or KEO_RS0111400) and unknown gene and KEO_RS0100825 and KEO_RS0118290 and KEO_RS0110405 and KEO_RS0122960 and unknown genes and KEO_RS0100820 and KEO_RS0118680 and KEO_RS0110235 and KEO_RS0122145 and KEO_RS0110450 and KEO_RS0103820 and unknown genes | -
Protein biosynthesis | -> Protein biosynthesis | cytosol | - | KEO_RS0118660 and KEO_RS0106330 and KEO_RS0116520 and KEO_RS0106845 and KEO_RS0118065 and KEO_RS0106885 and KEO_RS0106830 and KEO_RS0109470 and unknown gene and KEO_RS0121495 and KEO_RS0118060 and KEO_RS0113335 and unknown gene and KEO_RS0106825 and KEO_RS0100475 and KEO_RS0112360 and KEO_RS0106855 and KEO_RS0116510 and KEO_RS0106940 and KEO_RS0106810 and KEO_RS0120405 and unknown gene and KEO_RS0118090 and KEO_RS0106895 and KEO_RS0116345 and KEO_RS0118080 and KEO_RS0106120 and KEO_RS0112565 and KEO_RS0106820 and KEO_RS0117070 and KEO_RS0106805 and (KEO_RS0102080 or KEO_RS0103815) and (KEO_RS0105290 or KEO_RS0107945) and KEO_RS0124290 and KEO_RS0114245 and KEO_RS0112365 and KEO_RS0106890 and KEO_RS0109460 and KEO_RS0118075 and KEO_RS0106780 and KEO_RS0122895 and KEO_RS0117675 and KEO_RS0106790 and KEO_RS0100480 and KEO_RS0106905 and KEO_RS0100830 and KEO_RS0106815 and KEO_RS0106840 and KEO_RS0106850 and KEO_RS0113145 and KEO_RS0106785 and KEO_RS0108885 and KEO_RS0106870 and (KEO_RS0102075 or KEO_RS0106880) and KEO_RS0112665 and KEO_RS0108870 and KEO_RS0110240 and KEO_RS0106335 and KEO_RS0106860 and KEO_RS0109465 and KEO_RS0119440 and KEO_RS0106775 and KEO_RS0106865 and KEO_RS0114955 and KEO_RS0106800 and KEO_RS0118755 and KEO_RS0106770 and KEO_RS0123460 and KEO_RS0106835 and KEO_RS0112560 and KEO_RS0119450 and KEO_RS0111540 and unknown gene and KEO_RS0103675 and KEO_RS0106795 and KEO_RS0116505 and KEO_RS0114960 | -
RNA transcription | -> RNA transcription | cytosol | - | KEO_RS0123730 and KEO_RS0109475 and unknown gene and KEO_RS0110230 and KEO_RS0106900 and KEO_RS0110285 and KEO_RS0109480 and KEO_RS0100835 and KEO_RS0108880 and unknown gene and KEO_RS0122580 and unknown gene and KEO_RS0112645 | -
Boundary reactions, cytosol, leaves the system: 4-Hydroxy-benzyl alcohol; 5-deoxyribose; 5-Methylthio-D-ribose; S-Adenosyl-4-methylthio-2-oxobutanoate; glycolaldehyde; Hydroquinone; Sodium; Biotin; 5-Deoxyadenosine; glycine betaine; KDO(2)-lipid IV(A) with laurate; [ThiS protein].
Boundary reactions, cytosol, both ways: 4,5-dihydroxy-2,3-pentanedione; Produced biomass; Peptidoglycan polymer (n-1 subunits); 5,6-Dimethylbenzimidazole; Sulfur; Thiocarboxy-[ThiS protein].
Boundary reactions, extracellular space, both ways: 1,5-Diaminopentane; 1-hydroxy S-ibuprofen; 1-hydroxy S-ibuprofen-glucuronide; 1-OH-midazolam-glucuronide; 1-OH-midazolam; 2-Dehydro-3-deoxy-D-gluconate; 2-Demethylmenaquinone 8; 2-hydroxy-atorvastatin-acid / ortho-hydroxy-atorvastatin acid; 2-hydroxy-atorvastatin-acyl-glucuronide; 2-hydroxy-atorvastatin-lactone / ortho-hydroxy-atorvastatin lactone; 2-hydroxy-atorvastatin-lactone-glucuronide; 2-hydroxy-S-ibuprofen; 2-hydroxy S-ibuprofen-glucuronide; 2-Oxobutanoate; 2-Hydroxycarbamazepine; 2-Hydroxy Carbamazepine Glucuronide; 2-Hydroxymetronidazole; 2-Hydroxymetronidazole Glucuronide; (3,4-dihydroxyphenyl)acetate; L-dopa; 3-hydroxy S-ibuprofen; 3-hydroxy S-ibuprofen-glucuronide; 3-Hydroxyphenylacetate; 3-methoxy-acetaminophen; 3-Hydroxycarbamazepine; 3-Hydroxy Carbamazepine Glucuronide; 3-Hydroxydesloratadine; 3-Hydroxydesloratadine Glucuronide; 3-Hydroxy N-Desethylamiodarone (3-Hydroxy_MDEA) (M8); 3-Hydroxy N-Desethylamiodarone Glucuronide (3-Hydroxy_MDEA_Glc) (M15); 3-Hydroxymorphinan; 3-Hydroxymorphinan O-Glucuronide; 4-Aminobutanoate; 4-Aminobenzoate; 4-Dehydroxytempol; 4-Dehydroxytempol 1-O-Glucuronide; 4-OH-midazolam-glucuronide; 4-Hydroxydiclofenac; 4-Hydroxydiclofenac Glucuronide; 4-Hydroxybenzyl Ketoprofen; 4-Hydroxybenzyl Ketoprofen Glucuronide; 4-Hydroxy Levamisole (M1); 4-Hydroxy Levamisole Glucuronide; 4-Hydroxymethamphetamine; 4-Hydroxymethamphetamine Glucuronide; 4-Hydroxypropanolol; 4-Hydroxypropranolol Glucuronide; 4-Hydroxytriazolam; 4-Hydroxy Triazolam Glucuronide; 4-Hydroxyvoriconazole; 4-Hydroxyvoriconazole Glucuronide; 4-OH-midazolam; 5-Aminosalicylic Acid (Mesalamine); 5-Fluorouracil; 5-Methyltetrahydrofolate; 5-Hydroxy-Sulfapyridine; 5-Hydroxy-Sulfapyridine-O-Glucuronide; 5-hydroxy-fluvastatin; 5-hydroxy-fluvastatin-glucuronide; 6-beta-OH-gliclazide; 6-beta-OH-gliclazide-glucuronide; 6-hydroxy-fluvastatin; 6-hydroxy-fluvastatin-glucuronide; 7-Aminoclonazepam; 7-beta-OH-gliclazide; 7-beta-OH-gliclazide-glucuronide; 7-Dehydrochenodeoxycholate; 3alpha,12alpha-Dihydroxy-7-oxo-5beta-cholanate; 7-hydroxy-Efavirenz; 7-hydroxy-Efavirenz Glucuronide; 8,14-Dihydroxyefavirenz; 8,14-Dihydroxyefavirenz Glucuronide; 8-hydroxy-Efavirenz; 8-hydroxy-Efavirenz Glucuronide; chenodeoxycholate; L-cysteate(1-); N-Hydroxylated Phenacetin; N-Hydroxylated Phenacetin Glucuronide; R-6-Hydroxywarfarin; R-6-Hydroxywarfarin Glucuronate; R-7-Hydroxywarfarin; R-7-Hydroxy Warfarin Glucuronate; R-8-Hydroxywarfarin; R-8-Hydroxywarfarin Glucuronate; S-4-Hydroxywarfarin; S-4-Hydroxywarfarin Glucuronate; S-6-Hydroxywarfarin; S-6-Hydroxywarfarin Glucuronate; Acetate; N-Acetyl-5-Aminosalicylic Acid; Acetyl 4-Aminobenzoylglycine; Acetyl 4-Aminobenzoylglycine Glucuronide; Acetoacetate; Acetaldehyde; N-acetyl-D-glucosamine; N-Acetylisoniazid; acetaminophen/ paracetamol; Acetaminophen Glucuronide; Acetaminophen glucuronide; Adenosine; Adenosylcobalamin; 2-Oxoglutarate; D-alanine; L-alanine; L-alanyl-L-aspartate; L-alanyl-L-glutamine; L-alanyl-L-glutamate; L-alanylglycine; L-alanyl-L-histidine; L-alanyl-L-leucine; L-alanyl-L-threonine; Allantoin; 4-Hydroxyalprazolam; 4-Hydroxyalprazolam Glucuronide; Alpha-Hydroxyalprazolam; Alpha-Hydroxyalprazolam Glucuronide; Desmethylalfentanil (AM14); Desmethylalfentanil Glucuronide (AM14 Glucuronide); AM1c (cyclosporine); AM1c-glucuronide (cyclosporine); N-(4-Hydroxyphenyl)Propanamide (AM5); N-(4-Hydroxyphenyl)Propanamide Glucuronide (AM5 Glucuronide); Desmethylnoralfentanil (AM6); Desmethylnoralfentanil Glucuronide (AM6 Glucuronide); Amiodarone; Carboxylamiodarone (M12); Carboxylamiodarone Glucuronide (M19); Amiodarone Glucuronide (M16); 4-Aminobenzoylglycine; 4-Aminobenzoylglycine Glucuronide; Oxidation Product Of M3 M6; Amantadine M6 Glucuronide; 7-Amino Nitrozepam; L-arabinose; Arbutin; L-arginine; L-asparagine; arsenite; arsenate; L-aspartate; atorvastatin-acid; atorvastatin-acyl-glucuronide / G2; atorvastatin-ether-glucuronide -G1; atorvastatin-lactone; atorvastatin-lactone-ether-glucuronide / G3; (Bis-(P-Hydroxyphenyl)-Pyridyl-2-Methane; Bis-(P-Hydroxy-Phenyl)-Pyridyl-2-Methane Glucuronide; BILR 355; BILR M10; BILR M12.
Boundary reactions, extracellular space, both ways: BILR M14; BILR M15; BILR M16; BILR M7; Bosentan; Bosentan Glucuronide; Biotin; Butyrate; butanesulfonate; benzoate; Benzoic Acid Glucuronide; Benzamide; calcium(2+); S-carboxy ibuprofen; S-carboxy ibuprofen glucuronide; Cob(I)alamin; Cob(II)alamin; Carbamazepine; Carbamazepine Glucuronide; Cadmium; CD6168; CD6168 Glucuronide; cellobiose; L-cysteinylglycine; Chloramphenicol; Chloramphenicol 3-Glucuronide; Choline; Cholate; Citrate; Chloride; Celecoxib; Carboxycelecoxib; Carboxycelecoxib Glucuronide; Celecoxib Glucuronide; Clopidogrel Carboxylic Acid; Clopidogrel Acyl-Beta-D-Glucuronide; Carbon dioxide; Co2+; L-Carnitine; cerivastatin-M1; cerivastatin-M23; cytosine; crotonobetaine; Cu2+; cerivastatin-M1-glucuronide; cerivastatin-M23-glucuronide; Cyanate; Cytidine; Clonazepam; Deaminated Amiodarone (M5); Deaminated Amiodarone Glucuronide (M14); 2-deoxyadenosine; Diclofenac; Diclofenac Acyl Glucuronide; Deoxycytidine; Di-N-Desethylamiodarone (DDEA); Di-N-Desethylamiodarone Glucuronide Conjugate (DDEA_Glc); Desmethylastemizole; Desmethylastemozole Glucuronide; Gemcitabine; 2,2-Difluorodeoxyuridine; Deoxyguanosine; 5,6-Dihydro-5-fluorouracil; 2,3-dihydroxicinnamic acid; 3-(2,3-Dihydroxyphenyl)propanoate; Digoxin; Digoxin 16-Glucuronide; Deoxyinosine; Deleobuvir; Deleobuvir Glucuronide; Dimethylamine; Dimethyl sulfide; Dimethyl sulfoxide; 5-O-Desmethyl Donepezil; 6-O-Desmethyldonepezil; Donepezil Metabolite M11; Donepezil Metabolite M12; Donepezil Metabolite M13; Donepezil Metabolite M14; Donepezil Metabolite M9; Etravarine Dihydroxylated (M4, M5, M6); Etravarine Dihydroxylated Glucuronide; Dihydroxyvoriconazole; Dihydroxyvoriconazole Glucuronide; Dopamine; 2-deoxy-D-ribose; Deoxyuridine; Dextrorphan; Dextrorphan O-Glucuronide; Efavirenz; Efavirenz Glucuronide; Eltrombopag; Eltrombopag Glucuronide (M2); Eltrombopag M3 (Glucuronide Conjugate); Eltrombopag M4 (Glucuronide Conjugate); Estradiol c; 17beta-estradiol 3-glucosiduronic acid; Estriol c; 16-Glucuronide-estriol; Estrone cytosol; estrone 3-glucosiduronic acid; Ethanolamine; ethanesulfonate; Ethanol; Ezetimibe; Ezetimibe Glucuronide; formaldehyde; 5-Fluorocytosine; Fe2+; Fe3+; Ferrichrome; Folate; Formate; D-Fructose; D-Fructuronate; L-Fucose 1-phosphate; Fumarate; fluvastatin; fluvstatin-glucuronide; des-isopropyl-dihydro-fluvastatin-tetranor; des-isopropyl-dihydro-fluvastatin-tetranor-glucuronide; D-Glucose 6-phosphate; D-Galactose; D-Galactarate; D-Galactonate; galactitol; D-Galacturonate; D-Glucosamine; gamma-butyrobetaine; glucuronide-conjugate of 3-methoxy-acetaminophen; D-glucose; D-gluconate; D-glucarate(2-); D-glucuronate; L-glutamine; Galantamine; Galantamine Glucuronide; L-glutamate; Glycine; Glycyl-L-asparagine; Glycyl-L-aspartate; glycine betaine; Glycerol; Glycerol 3-phosphate; glycolate; Gly-Cys; Glycyl-L-glutamine; Glycyl-L-glutamate; Glycylleucine; Glycyl-L-methionine.
Boundary reactions, extracellular space, both ways: Glycylphenylalanine; Glycylproline; Glycyl-L-tyrosine; Gemfibrozil; Gemfibrozil 1-O-Beta-Glucuronide; Gemfibrozil M1 (4-Ring Hydroxylated Metabolite); Gemfibrozil M2 (Benzyl Alcohol Metabolite); Gemfibrozil M3 (Benzoic Acid Metabolite); M3 Glucuronide; M2 Glucuronide; M1 Glucuronide; Guanosine; glucuronide-thiomethyl-acetaminophen conjugate; proton; Hydrogen; Water; Hexadecanoate (n-C16:0); hexanesulfonate; Hg2+; L-histidine; Hesperetin; Hesperetin 3,7-Diglucuronide; Hesperetin 3-O-Glucuronide (Aglycone Of Hesperidin); Hesperetin 3-O-Sulfate; Hesperetin 3-O-Glucuronide 7-Sulfate; Hesperetin 7-O-Glucuronide (Aglycone Of Hesperidin); Hesperetin 7-O-Sulfate; Hesperetin 7-O-Glucuronide 3-Sulfate; Hypoxanthine; ibuprofen-S; ibuprofen acyl glucuronide; L-Idonate; L-isoleucine; Indomethacin; Indomethacin Glucuronide; indole-3-acetate; Indole; Inosine; Indinavir; Indanyl Glucuronide M1; Isethionic acid; Isoniazid; Isosorbide 5-Mononitrate; Isosorbide 5-Mononitrate 2-Beta-D-Glucuronide; potassium; Ketoprofen (2-(3-Benzoylphenyl)Propionic Acid); Ketoprofen Glucuronide; D-lactate; L-lactate; Lactulose; Lactose; L-leucine; Losartan-E3174/ losartan-M6; Losartan; Losartan-N1-glucuronide; Losartan-M4 (glucuronide derivative); Losartan-N2-glucuronide / Losartan-M7; L-lysine; L-malate; Maltose; Maltohexaose; maltotriose; D-Mannose; D-Mannose 6-phosphate; mannotriose (beta-1,4); Midazolam; Midazolam Glucuronide; Midazolam-Glucuronide; Melibiose; methanol; D-Methionine; L-methionine; L-methionyl-L-alanine; L-methionine-R-sulfoxide; L-Methionine Sulfoxide; magnesium; Misonidazole; Misonidazole Glucuronide; Mn2+; D-Mannitol; 3-(n-Morpholino)Propanesulfonic Acid; Menaquinone 7; Menaquinone 8; Morphine; Morphine 3-Glucuronide; Morphine 6-Glucuronide; methanesulfonate; Metronidazole; Metronidazole Beta-D-Glucuronide; Sodium; Nicotinate; Nicotinamide; Nitrosochloramphenicol; Ammonium; NMN; Nitrite; Nitrate; Nisoldipine (M5); Nisoldipine (M5) Glucuronide; Norverapamil; Norverapamil Glucuronide; Nitrazepam, Benzalin, Neozepam; O2; octadecanoate (n-C18:0); O-Desmethylepigalantamine; O-Desmethylepigalantamine Glucuronide; O-Desmethylgalantamine; O-Desmethylgalantamine Glucuronide; Etravarine Monohydroxylated (M1, M2, M3); Etravarine Monohydroxylated Glucuronide (M7); P-Hydroxyphenobarbital; Phenobarbital O-Glucuronide; Ornithine; phenylacetate; Lead; p-Cresol; L-phenylalanine; Protoheme; p-hydroxyphenylpropionic acid; 3-(3-Hydroxyphenyl)Propionate Glucuronide; Phenacetin Glucuronide; hydrogenphosphate; Pimelate; (R)-Pantothenate; Propionate; Diphosphate; Phenylpropanoate; L-proline; Probenecid; Probenecid Acyl Beta-D-Glucuronide; Prontosil; Prontosil Glucuronide; Propranolol; Propranolol Glucuronide; Paroxetine Mi; Paroxetine Mii; Paroxetine Mii Glucuronide; Paroxetine Mi Glucuronide; Putrescine; pitavastatin; pitavastatin-glucuronide; pravastatin; pravastatin glucuronide; Pyridoxamine; Pyridoxal; Pyridoxine; Ubiquinone-8; R406; Lactam N-Glucuronide Of R406; R529.
Boundary reactions, extracellular space, both ways: Glucuronide R529; R788 (Fostamatinib); Regorafenib; regorafenib-N-ß-glucuronide; Repaglinide; Repaglinide Acyl-Beta-D-Glucuronide; D-ribose; Riboflavin; L-Rhamnose; SKF 104557 (N-Despropyl Ropinirole); SKF 104557 Carbamyl Glucuronide; SKF 96990; SKF 96990 Glucuronide; Hydroxy Ropinirole; SKF 89124 Glucuronide; rosuvastatin; rosuvastatin-glucuronide; Salicin; Sb-611855 (Intermediate Of M3); Sb_Y (Intermediate Of M4); D-glucitol; SCH 488128; SCH 57871; SCH 57871 Glucuronide; selenate; selenite; D-serine; L-serine; Nw 1689 (N-Dealkylated Safinamide); Nw 1689 Acyl Glucuronide; Sulfathiazole; Sulfathiazole Glucuronide; Siroheme; simvastatin-acyl-glucuronide; 2-Sulfamoylacetylphenol; 2-Sulfamoylacetylphenol Glucuronide; simvastatin dihydroxy acid form; SN-38; SN38 glucuronide; sulfate; Spermidine; Sulfinpyrazone; Sulfinpyrazone Glucuronide; Sulfinpyrazone Sulfone; Sulfinpyrazone Sulfone Glucuronide; Sitagliptin; Sitagliptin M3 (Ether Glucuronide Conjugate Of A Hydroxylated Derivative); Sitagliptin M4 (N-Carbomyl Glucuronide Conjugate); Succinate; Sucrose; sulfoacetate; D-Tagaturonate; N-(2-Methyl-3-Chlorophenyl)-Anthranilic Acid; Taurine; Troglitazone; Troglitazone Glucuronide; 5,6,7,8-Tetrahydrofolate; Thiamin; L-threonine; thiomethyl-sulphoxide-conjugate-acetaminophen; Thymidine; Tolfenamic Acid; Tolfenamic Acid 1A; Tolfenamic Acid 1B; Tolfenamic Acid 1X; Tolfenamic Acid 2; Tolfenamic Acid 2A; Tolfenamic Acid 3; Tolfenamic Acid 4; N-(2-Hydroxymethyl-3-Chlorophenyl)-Anthranilic Acid; N-(2-Hydroxymethyl-3-Chloro-4-Hydroxyphenyl)-Anthranilic Acid; N-(2-Formyl-3-Chlorophenyl) Anthranilic Acid; N-(2-Methyl-3- Chloro-4-Hydroxyphenyl)-Anthranilic Acid; Tolfenamic Acid M4A; N-(2-Methyl-3-Chloro-5-Hydroxyphenyl)-Anthranilic Acid; Tolfenamic Acid M5A; Tolfenamic Acid M5B; N-(2-Carboxy-3-Chlorophenyl)-Anthranilic Acid; N-(2-Methyl-3-Chloro-4-Metoxyphenyl)-Anthranilic Acid; Telmisartan; Telmisartan Glucuronide; trimethylamine; thiomethyl-conjugate-acetaminophen; Trimethylamine N-oxide; Tolcapone; Tolcapone N-Acetyl Amino Metabolite; Tolcapone N-Acetyl Amino Glucuronide; Tolcapone Amine Derivative; Tolcapone Amine Glucuronide; Tolcapone 3-Beta-D-Glucuronide; Tempol 1-O-Glucuronide And 4-O-Glucoside; Tempol 4-O-Glucoside; Tempol 4-O-Glucuronide; Tempol Hydroxylamine; Trehalose; L-tryptophan; thiomethyl-sulphoxide-acetaminophen-glucuronide; thiosulfate(2-); tetradecanoate (n-C14:0); L-tyrosine; uracil; Uridine; L-valine; Xanthine; xanthosine; aldehydo-D-xylose; Zinc.